Xenobiotics metabolism in Homo sapiens
Subsystem of blankName (saracardoso/Metabolic_Models), a genome-scale metabolic model of Homo sapiens. It holds 122 reactions and 98 genes.

- benzo[a]pyrene + H+ + NADPH + O2 → benzo[a]pyrene-9,10-oxide + H2O + NADP+ in the cytosol. MAR06992 (EC 1.14.14.1), encoded by CYP3A43 or CYP3A5 or CYP2C18 or CYP1B1 or CYP2C9 or CYP2C8 or CYP1A1 or CYP3A4 or CYP3A7 or CYP2C19 or CYP3A7-CYP3A51P.
- benzo[a]pyrene-9,10-oxide → 9-hydroxybenzo[a]pyrene in the cytosol. MAR06997, no gene assigned.
- 9-hydroxybenzo[a]pyrene + H+ + NADPH + O2 → 9-hydroxybenzo[a]pyrene-4,5-oxide + H2O + NADP+ in the cytosol. MAR07000 (EC 1.14.14.1), encoded by CYP3A43 or CYP3A5 or CYP2C18 or CYP1B1 or CYP2C9 or CYP2C8 or CYP1A1 or CYP3A4 or CYP3A7 or CYP2C19 or CYP3A7-CYP3A51P.
- benzo[a]pyrene + H+ + NADPH + O2 → benzo[a]pyrene-7,8-oxide + H2O + NADP+ in the cytosol. MAR06993 (EC 1.14.14.1), encoded by CYP3A43 or CYP3A5 or CYP2C18 or CYP1B1 or CYP2C9 or CYP2C8 or CYP1A1 or CYP3A4 or CYP3A7 or CYP2C19 or CYP3A7-CYP3A51P.
- benzo[a]pyrene-7,8-oxide + H2O ⇌ benzo[a]pyrene-7,8-diol in the cytosol. MAR06996 (EC 3.3.2.9), encoded by EPHX1.
- benzo[a]pyrene-7,8-diol + GSH + H+ → 7,8-dihydro-7-hydroxy-8-S-glutathionyl-benzo[a]pyrene + H2O in the cytosol. MAR06998 (EC 2.5.1.18), encoded by MGST1 or GSTO2 or GSTP1 or MGST2 or GSTT2 or GSTM1 or GSTM5 or GSTM3 or MGST3 or GSTO1 or GSTM4 or GSTA4 or GSTA3 or GSTA5 or GSTK1 or GSTM2 or GSTA1 or GSTA2.
- benzo[a]pyrene-7,8-diol + H+ + NADPH + O2 → benzo[a]pyrene-7,8-dihydrodiol-9,10-oxide + H2O + NADP+ in the cytosol. MAR06999 (EC 1.14.14.1), encoded by CYP3A43 or CYP3A5 or CYP2C18 or CYP1B1 or CYP2C9 or CYP2C8 or CYP1A1 or CYP3A4 or CYP3A7 or CYP2C19 or CYP3A7-CYP3A51P.
- benzo[a]pyrene + H+ + NADPH + O2 → benzo[a]pyrene-4,5-oxide + H2O + NADP+ in the cytosol. MAR06994 (EC 1.14.14.1), encoded by CYP3A43 or CYP3A5 or CYP2C18 or CYP1B1 or CYP2C9 or CYP2C8 or CYP1A1 or CYP3A4 or CYP3A7 or CYP2C19 or CYP3A7-CYP3A51P.
- 4,5-dihydro-4-hydroxy-5-S-glutathionyl-benzo[a]pyrene ⇌ benzo[a]pyrene-4,5-oxide + GSH + H+ in the cytosol. MAR06995 (EC 2.5.1.18), encoded by MGST1 or GSTO2 or GSTP1 or MGST2 or GSTT2 or GSTM1 or GSTM5 or GSTM3 or MGST3 or GSTO1 or GSTM4 or GSTA4 or GSTA3 or GSTA5 or GSTK1 or GSTM2 or GSTA1 or GSTA2.
- (1R,2S)-naphthalene 1,2-oxide + GSH → (1R)-hydroxy-(2R)-glutathionyl-1,2-dihydronaphthalene + H+ in the cytosol. MAR07003 (EC 2.5.1.18), encoded by MGST1 or GSTO2 or GSTP1 or MGST2 or GSTT2 or GSTM1 or GSTM5 or GSTM3 or MGST3 or GSTO1 or GSTM4 or GSTA4 or GSTA3 or GSTA5 or GSTK1 or GSTM2 or GSTA1 or GSTA2.
- (1S,2R)-naphthalene 1,2-oxide + GSH → (1S)-hydroxy-(2S)-glutathionyl-1,2-dihydronaphthalene + H+ in the cytosol. MAR07013 (EC 2.5.1.18), encoded by MGST1 or GSTO2 or GSTP1 or MGST2 or GSTT2 or GSTM1 or GSTM5 or GSTM3 or MGST3 or GSTO1 or GSTM4 or GSTA4 or GSTA3 or GSTA5 or GSTK1 or GSTM2 or GSTA1 or GSTA2.
- aflatoxin B1-exo-8,9-epoxide + GSH + H+ → aflatoxin B1-exo-8,9-epoxide-GSH in the cytosol. MAR07022 (EC 2.5.1.18), encoded by MGST1 or GSTO2 or GSTP1 or MGST2 or GSTT2 or GSTM1 or GSTM5 or GSTM3 or MGST3 or GSTO1 or GSTM4 or GSTA4 or GSTA3 or GSTA5 or GSTK1 or GSTM2 or GSTA1 or GSTA2.
- GSH + trichloroethene → hydrochloride + S-(1,2-dichlorovinyl)glutathione in the cytosol. MAR07029 (EC 2.5.1.18), encoded by MGST1 or GSTO2 or GSTP1 or MGST2 or GSTT2 or GSTM1 or GSTM5 or GSTM3 or MGST3 or GSTO1 or GSTM4 or GSTA4 or GSTA3 or GSTA5 or GSTK1 or GSTM2 or GSTA1 or GSTA2.
- bromobenzene-3,4-oxide + GSH + H+ → 3,4-dihydro-3-hydroxy-4-S-glutathionyl bromobenzene in the cytosol. MAR07041 (EC 2.5.1.18), encoded by MGST1 or GSTO2 or GSTP1 or MGST2 or GSTT2 or GSTM1 or GSTM5 or GSTM3 or MGST3 or GSTO1 or GSTM4 or GSTA4 or GSTA3 or GSTA5 or GSTK1 or GSTM2 or GSTA1 or GSTA2.
- bromobenzene-2,3-oxide + GSH + H+ → 2,3-dihydro-2-S-glutathionyl-3-hydroxy bromobenzene in the cytosol. MAR07050 (EC 2.5.1.18), encoded by MGST1 or GSTO2 or GSTP1 or MGST2 or GSTT2 or GSTM1 or GSTM5 or GSTM3 or MGST3 or GSTO1 or GSTM4 or GSTA4 or GSTA3 or GSTA5 or GSTK1 or GSTM2 or GSTA1 or GSTA2.
- 1-nitronaphthalene-5,6-oxide + GSH + H+ → 1-nitro-5-hydroxy-6-glutathionyl-5,6-dihydronaphthalene in the cytosol. MAR07079 (EC 2.5.1.18), encoded by MGST1 or GSTO2 or GSTP1 or MGST2 or GSTT2 or GSTM1 or GSTM5 or GSTM3 or MGST3 or GSTO1 or GSTM4 or GSTA4 or GSTA3 or GSTA5 or GSTK1 or GSTM2 or GSTA1 or GSTA2.
- 1-nitronaphthalene-5,6-oxide + GSH + H+ → 1-nitro-5-glutathionyl-6-hydroxy-5,6-dihydronaphthalene in the cytosol. MAR07080 (EC 2.5.1.18), encoded by MGST1 or GSTO2 or GSTP1 or MGST2 or GSTT2 or GSTM1 or GSTM5 or GSTM3 or MGST3 or GSTO1 or GSTM4 or GSTA4 or GSTA3 or GSTA5 or GSTK1 or GSTM2 or GSTA1 or GSTA2.
- 1-nitronaphthalene-7,8-oxide + GSH + H+ → 1-nitro-7-hydroxy-8-glutathionyl-7,8-dihydronaphthalene in the cytosol. MAR07083 (EC 2.5.1.18), encoded by MGST1 or GSTO2 or GSTP1 or MGST2 or GSTT2 or GSTM1 or GSTM5 or GSTM3 or MGST3 or GSTO1 or GSTM4 or GSTA4 or GSTA3 or GSTA5 or GSTK1 or GSTM2 or GSTA1 or GSTA2.
- 1-nitronaphthalene-7,8-oxide + GSH + H+ → 1-nitro-7-glutathionyl-8-hydroxy-7,8-dihydronaphthalene in the cytosol. MAR07084 (EC 2.5.1.18), encoded by MGST1 or GSTO2 or GSTP1 or MGST2 or GSTT2 or GSTM1 or GSTM5 or GSTM3 or MGST3 or GSTO1 or GSTM4 or GSTA4 or GSTA3 or GSTA5 or GSTK1 or GSTM2 or GSTA1 or GSTA2.
- 2,2-dichloroacetaldehyde + GSH + H+ → S-(2,2-dichloro-1-hydroxy)ethyl glutathione in the cytosol. MAR07089 (EC 2.5.1.18), encoded by MGST1 or GSTO2 or GSTP1 or MGST2 or GSTT2 or GSTM1 or GSTM5 or GSTM3 or MGST3 or GSTO1 or GSTM4 or GSTA4 or GSTA3 or GSTA5 or GSTK1 or GSTM2 or GSTA1 or GSTA2.
- 2-bromoacetaldehyde + GSH → 2 H+ + hydrobromic acid + S-(formylmethyl)glutathione in the cytosol. MAR07100 (EC 2.5.1.18), encoded by MGST1 or GSTO2 or GSTP1 or MGST2 or GSTT2 or GSTM1 or GSTM5 or GSTM3 or MGST3 or GSTO1 or GSTM4 or GSTA4 or GSTA3 or GSTA5 or GSTK1 or GSTM2 or GSTA1 or GSTA2. Closed in the default model.
- 3 H+ + S-(formylmethyl)glutathione → S-(2-hydroxyethyl)glutathione in the cytosol. MAR07106, no gene assigned. Closed in the default model.
- 1,2-dibromoethane + GSH → glutathione episulfonium ion + 2 H+ + 2 hydrobromic acid in the cytosol. MAR07103, encoded by MGST1 or GSTO2 or GSTP1 or MGST2 or GSTT2 or GSTT2B or GSTM1 or GSTM5 or GSTM3 or MGST3 or GSTO1 or GSTM4 or GSTA4 or GSTA3 or GSTA5 or GSTK1 or GSTM2 or GSTA1 or GSTA2.
- glutathione episulfonium ion + H2O → S-(2-hydroxyethyl)glutathione in the cytosol. MAR07104, no gene assigned.
- H+ + NADPH + naphthalene + O2 → (1R,2S)-naphthalene 1,2-oxide + H2O + NADP+ in the cytosol. MAR07001 (EC 1.14.14.1), encoded by CYP3A43 or CYP3A5 or CYP2C18 or CYP1B1 or CYP2C9 or CYP2C8 or CYP1A1 or CYP3A4 or CYP3A7 or CYP2C19 or CYP3A7-CYP3A51P. Closed in the default model.
- (1R,2S)-naphthalene 1,2-oxide + H2O → 1,2-dihydronaphthalene-1,2-diol in the cytosol. MAR07004 (EC 3.3.2.9), encoded by EPHX1.
- 1,2-dihydronaphthalene-1,2-diol + NADP+ → H+ + NADPH + naphthalene-1,2-diol in the cytosol. MAR07005 (EC 1.3.1.20), encoded by DHDH or AKR1C2 or AKR1C1 or AKR1C3 or AKR1C4.
- naphthalene-1,2-diol → 1,2-naphthoquinone + 2 H+ in the cytosol. MAR07006, no gene assigned.
- 1,2-dihydronaphthalene-1,2-diol + H+ + NADPH + O2 → 1,2-dihydroxy-3,4-epoxy-1,2,3,4-tetrahydronaphthalene + H2O + NADP+ in the cytosol. MAR07007, no gene assigned.
- (1R,2S)-naphthalene 1,2-oxide → 1-naphthol in the cytosol. MAR07008, no gene assigned.
- 1-naphthol + H+ + NADPH + O2 → 1,4-dihydroxynaphthalene + H2O + NADP+ in the cytosol. MAR07009, no gene assigned.
- 1,4-dihydroxynaphthalene → 1,4-naphthoquinone + 2 H+ in the cytosol. MAR07010, no gene assigned.
- (1R,2S)-naphthalene 1,2-oxide → 2-naphthol in the cytosol. MAR07011, no gene assigned. Closed in the default model.
- 2-naphthol + H+ + NADPH + O2 → H2O + NADP+ + naphthalene-1,2-diol in the cytosol. MAR07012, no gene assigned. Closed in the default model.
- H+ + NADPH + naphthalene + O2 → (1S,2R)-naphthalene 1,2-oxide + H2O + NADP+ in the cytosol. MAR07002 (EC 1.14.14.1), encoded by CYP3A43 or CYP3A5 or CYP2C18 or CYP1B1 or CYP2C9 or CYP2C8 or CYP1A1 or CYP3A4 or CYP3A7 or CYP2C19 or CYP3A7-CYP3A51P.
- (1S,2R)-naphthalene 1,2-oxide + H2O → 1,2-dihydronaphthalene-1,2-diol in the cytosol. MAR07014 (EC 3.3.2.9), encoded by EPHX1.
- (1S,2R)-naphthalene 1,2-oxide → 1-naphthol in the cytosol. MAR07015, no gene assigned. Closed in the default model.
- (1S,2R)-naphthalene 1,2-oxide → 2-naphthol in the cytosol. MAR07016, no gene assigned. Closed in the default model.
- aflatoxin B1 + H+ + NADPH + O2 → aflatoxin Q1 + H2O + NADP+ in the cytosol. MAR07017 (EC 1.14.14.1), encoded by CYP3A43 or CYP3A5 or CYP2C18 or CYP1B1 or CYP2C9 or CYP2C8 or CYP1A1 or CYP3A4 or CYP3A7 or CYP2C19.
- aflatoxin B1 + H+ + NADPH + O2 → aflatoxin M1 + H2O + NADP+ in the cytosol. MAR07018 (EC 1.14.14.1), encoded by CYP1A2.
- aflatoxin M1 + H+ + NADPH + O2 ⇌ aflatoxin M1-8,9-epoxide + H2O + NADP+ in the cytosol. MAR07019 (EC 1.14.14.1), encoded by CYP3A43 or CYP3A5 or CYP2C18 or CYP1B1 or CYP2C9 or CYP2C8 or CYP1A1 or CYP3A4 or CYP3A7 or CYP2C19.
- aflatoxin B1 + H+ + NADPH + O2 → aflatoxin B1-endo-8,9-epoxide + H2O + NADP+ in the cytosol. MAR07020 (EC 1.14.14.1), encoded by CYP1A2.
- aflatoxin B1 + H+ + NADPH + O2 → aflatoxin B1-exo-8,9-epoxide + H2O + NADP+ in the cytosol. MAR07021 (EC 1.14.14.1), encoded by CYP3A43 or CYP3A5 or CYP2C18 or CYP1B1 or CYP2C9 or CYP2C8 or CYP1A1 or CYP3A4 or CYP3A7 or CYP2C19 or CYP3A7-CYP3A51P. Closed in the default model.
- aflatoxin B1-exo-8,9-epoxide + H2O → aflatoxin B1 diol in the cytosol. MAR07023 (EC 3.3.2.9), encoded by EPHX1.
- aflatoxin B1 diol → aflatoxin B1 dialdehyde + H+ in the cytosol. MAR07024, no gene assigned.
- aflatoxin B1 dialdehyde + 2 H+ → 1,2,3,4-tetrahydro-alpha,7-dihydroxy-beta-(hydroxymethyl)-9-methoxy-3,4-dioxocyclopenta[c][1]benzopyran-6-propanal in the cytosol. MAR07025 (EC 1.1.1.11), encoded by AKR7A2 or AKR7A3.
- 1,2,3,4-tetrahydro-alpha,7-dihydroxy-beta-(hydroxymethyl)-9-methoxy-3,4-dioxocyclopenta[c][1]benzopyran-6-propanal + 3 H+ → 6-[2,3-dihydroxy-1-(hydroxymethyl)propyl]-1,2-dihydro-7-hydroxy-9-methoxy-cyclopenta[c][1]benzopyran-3,4-dione in the cytosol. MAR07026 (EC 1.1.1.11), encoded by AKR7A2 or AKR7A3.
- aflatoxin B1 dialdehyde + 2 H+ → alpha-(1,2-dihydroxyethyl)-1,2,3,4-tetrahydro-7-hydroxy-9-methoxy-3,4-dioxocyclopenta[c][1]benzopyran-6-acetaldehyde in the cytosol. MAR07027 (EC 1.1.1.11), encoded by AKR7A2 or AKR7A3.
- alpha-(1,2-dihydroxyethyl)-1,2,3,4-tetrahydro-7-hydroxy-9-methoxy-3,4-dioxocyclopenta[c][1]benzopyran-6-acetaldehyde + 3 H+ → 6-[2,3-dihydroxy-1-(hydroxymethyl)propyl]-1,2-dihydro-7-hydroxy-9-methoxy-cyclopenta[c][1]benzopyran-3,4-dione in the cytosol. MAR07028 (EC 1.1.1.11), encoded by AKR7A2 or AKR7A3.
- H+ + NADPH + O2 + trichloroethene → H2O + NADP+ + TAG epoxide in the cytosol. MAR07030 (EC 1.14.14.1), encoded by CYP3A43 or CYP3A5 or CYP2C18 or CYP1B1 or CYP2C9 or CYP2C8 or CYP1A1 or CYP3A4 or CYP3A7 or CYP2C19 or CYP3A7-CYP3A51P.
- TAG epoxide → dichloroacetyl chloride in the cytosol. MAR07031, no gene assigned.
- dichloroacetyl chloride + 2 NADPH + O2 → chloride + dichloroacetate + H2O + 2 NADP+ in the cytosol. MAR07032, no gene assigned.
- H+ + NADPH + O2 + trichloroethene → chloral + H2O + NADP+ in the cytosol. MAR07033 (EC 1.14.14.1), encoded by CYP3A43 or CYP3A5 or CYP2C18 or CYP1B1 or CYP2C9 or CYP2C8 or CYP1A1 or CYP3A4 or CYP3A7 or CYP2C19 or CYP3A7-CYP3A51P.
- chloral + H2O → chloral hydrate in the cytosol. MAR07034, no gene assigned.
- chloral hydrate + NAD+ → 2 H+ + NADH + trichloroacetate in the cytosol. MAR07035 (EC 1.2.1.5), encoded by ALDH3B1 or ALDH3A1 or ALDH3B2 or ALDH1A3. Closed in the default model.
- NADPH + trichloroacetate → chloride + dichloroacetate + NADP+ in the cytosol. MAR07037, no gene assigned. Closed in the default model.
- chloral hydrate + H+ + NADH → H2O + NAD+ + trichloroethanol in the cytosol. MAR07038 (EC 1.1.1.1), encoded by ADHFE1 or ADH6 or ADH1A or ADH7 or ADH1B or ADH5 or ADH4 or ADH1C.
- H+ + 2 NADPH + 2 O2 + trichloroethanol → 3 H2O + 2 NADP+ + trichloroacetate in the cytosol. MAR07036 (EC 1.14.14.1), encoded by CYP3A43 or CYP3A5 or CYP2C18 or CYP1B1 or CYP2C9 or CYP2C8 or CYP1A1 or CYP3A4 or CYP3A7 or CYP2C19 or CYP3A7-CYP3A51P. Closed in the default model.
- trichloroethanol + UDP-glucuronate → H+ + trichloroethanol glucuronide + UDP in the cytosol. MAR07039 (EC 2.4.1.17), encoded by UGT2B10 or UGT2A3 or UGT2B28 or UGT3A1 or UGT2B4 or UGT1A6 or UGT3A2 or UGT2B7 or UGT2A1 or UGT2B15 or UGT2B17 or UGT2B11 or UGT1A5 or UGT1A9 or UGT1A1 or UGT1A8 or UGT1A10 or UGT1A3 or UGT1A7 or UGT1A4.
- bromobenzene + H+ + NADPH + O2 → bromobenzene-3,4-oxide + H2O + NADP+ in the cytosol. MAR07040 (EC 1.14.14.1), encoded by CYP3A43 or CYP3A5 or CYP2C18 or CYP1B1 or CYP2C9 or CYP2C8 or CYP1A1 or CYP3A4 or CYP3A7 or CYP2C19 or CYP3A7-CYP3A51P.
- bromobenzene-3,4-oxide + H2O → bromobenzene-3,4-dihydrodiol in the cytosol. MAR07042 (EC 3.3.2.9), encoded by EPHX1.
- bromobenzene-3,4-dihydrodiol → 4-bromocatechol + 2 H+ in the cytosol. MAR07047, no gene assigned.
- 4-bromocatechol → 4-bromo-3,5-cyclohexadiene-1,2-dione + 2 H+ in the cytosol. MAR07046, no gene assigned.
- bromobenzene-3,4-oxide → 4-bromophenol in the cytosol. MAR07043, no gene assigned. Closed in the default model.
- 4-bromophenol + H+ + NADPH + O2 → 4-bromophenol-2,3-epoxide + H2O + NADP+ in the cytosol. MAR07044 (EC 1.14.14.1), encoded by CYP2E1. Closed in the default model.
- 4-bromophenol-2,3-epoxide → 4-bromocatechol in the cytosol. MAR07045, no gene assigned. Closed in the default model.
- bromobenzene + H+ + NADPH + O2 ⇌ bromobenzene-2,3-oxide + H2O + NADP+ in the cytosol. MAR07048 (EC 1.14.14.1), encoded by CYP3A43 or CYP3A5 or CYP2C18 or CYP1B1 or CYP2C9 or CYP2C8 or CYP1A1 or CYP3A4 or CYP3A7 or CYP2C19 or CYP3A7-CYP3A51P.
- 2-bromophenol ⇌ bromobenzene-2,3-oxide in the cytosol. MAR07049, no gene assigned.
- 7,12-dimethylbenz[a]anthracene + H+ + NADPH + O2 → 1a,11b-dihydro-4,9-dimethylbenz[a]anthra[3,4-b]oxirene + H2O + NADP+ in the cytosol. MAR07052 (EC 1.14.14.1), encoded by CYP1B1.
- 1a,11b-dihydro-4,9-dimethylbenz[a]anthra[3,4-b]oxirene + H2O → trans-3,4-dihydro-3,4-dihydroxy-7,12-dimethylbenz[a]anthracene in the cytosol. MAR07055 (EC 3.3.2.9), encoded by EPHX1.
- H+ + NADPH + O2 + trans-3,4-dihydro-3,4-dihydroxy-7,12-dimethylbenz[a]anthracene → (1aalpha,2beta,3alpha,11calpha)-1a,2,3,11c-tetrahydro-6,11-dimethylbenzo[6,7]phenanthro[3,4-b]oxirene-2,3-diol + H2O + NADP+ in the cytosol. MAR07056 (EC 1.14.14.1), encoded by CYP3A43 or CYP3A5 or CYP2C18 or CYP1B1 or CYP2C9 or CYP2C8 or CYP1A1 or CYP3A4 or CYP3A7 or CYP2C19 or CYP3A7-CYP3A51P.
- 7,12-dimethylbenz[a]anthracene + H+ + NADPH + O2 → 7-hydroxymethyl-12-methylbenz[a]anthracene + H2O + NADP+ in the cytosol. MAR07053 (EC 1.14.14.1), encoded by CYP3A43 or CYP3A5 or CYP2C18 or CYP1B1 or CYP2C9 or CYP2C8 or CYP1A1 or CYP3A4 or CYP3A7 or CYP2C19.
- 7-hydroxymethyl-12-methylbenz[a]anthracene + PAPS → 7-hydroxymethyl-12-methylbenz[a]anthracene sulfate + PAP in the cytosol. MAR07057 (EC 2.8.2.14), encoded by SULT2A1.
- 7,12-dimethylbenz[a]anthracene + H+ + NADPH + O2 → 7,12-dimethylbenz[a]anthracene 5,6-oxide + H2O + NADP+ in the cytosol. MAR07054 (EC 1.14.14.1), encoded by CYP3A43 or CYP3A5 or CYP2C18 or CYP1B1 or CYP2C9 or CYP2C8 or CYP1A1 or CYP3A4 or CYP3A7 or CYP2C19 or CYP3A7-CYP3A51P.
- 7,12-dimethylbenz[a]anthracene 5,6-oxide + H2O → trans-5,6-dihydro-5,6-dihydroxy-7,12-dimethylbenz[a]anthracene in the cytosol. MAR07058 (EC 3.3.2.9), encoded by EPHX1.
- 4-(n-nitrosomethylamino)-1-(3-pyridyl)-1-butanone + H+ + NADPH → 4-(methylnitrosamino)-1-(3-pyridyl)-1-butanol + NADP+ in the cytosol. MAR07059 (EC 1.1.1.146, 1.1.1.184, 1.3.1.20), encoded by DHDH or HSD11B1 or AKR1C2 or CBR1 or CBR3 or AKR1C1 or AKR1C3 or AKR1C4.
- 4-(methylnitrosamino)-1-(3-pyridyl)-1-butanol + H+ + NADPH + O2 → 1-(methylnitrosoamino)-4-(3-pyridinyl)-1,4-butanediol + H2O + NADP+ in the cytosol. MAR07063, encoded by CYP2A13.
- 1-(methylnitrosoamino)-4-(3-pyridinyl)-1,4-butanediol → 5-(3-pyridyl)-2-hydroxytetrahydrofuran + N-nitrosomethanamine in the cytosol. MAR07073, no gene assigned.
- 5-(3-pyridyl)-2-hydroxytetrahydrofuran + NADPH + O2 → gamma-hydroxy-3-pyridinebutanoate + H2O + NADP+ in the cytosol. MAR07074, no gene assigned.
- 4-(methylnitrosamino)-1-(3-pyridyl)-1-butanol + H+ + NADPH + O2 → alpha-[3-[(hydroxymethyl)nitrosoamino]propyl]-3-pyridinemethanol + H2O + NADP+ in the cytosol. MAR07064, encoded by CYP2A13. Closed in the default model.
- alpha-[3-[(hydroxymethyl)nitrosoamino]propyl]-3-pyridinemethanol → alpha-[3-(nitrosoamino)propyl]-3-pyridinemethanol + formaldehyde in the cytosol. MAR07077, no gene assigned. Closed in the default model.
- alpha-[3-(nitrosoamino)propyl]-3-pyridinemethanol → 1-(3-pyridinyl)-1,4-butanediol + nitrogen in the cytosol. MAR07075, no gene assigned. Closed in the default model.
- 1-(3-pyridinyl)-1,4-butanediol + NADPH + O2 → gamma-hydroxy-3-pyridinebutanoate + 2 H+ + H2O + NADP+ in the cytosol. MAR07076, no gene assigned. Closed in the default model.
- 4-(methylnitrosamino)-1-(3-pyridyl)-1-butanol + UDP-glucuronate → 4-(methylnitrosamino)-1-(3-pyridyl)-1-butanol glucuronide + UDP in the cytosol. MAR07065 (EC 2.4.1.17), encoded by UGT2B10 or UGT2A3 or UGT2B28 or UGT3A1 or UGT2B4 or UGT1A6 or UGT3A2 or UGT2B7 or UGT2A1 or UGT2B15 or UGT2B17 or UGT2B11 or UGT1A5 or UGT1A9 or UGT1A1 or UGT1A8 or UGT1A10 or UGT1A3 or UGT1A7 or UGT1A4.
- 4-(methylnitrosamino)-1-(3-pyridyl)-1-butanol + UDP-glucuronate → NNAL-N-glucuronide + UDP in the cytosol. MAR07066 (EC 2.4.1.17), encoded by UGT2B10 or UGT2A3 or UGT2B28 or UGT3A1 or UGT2B4 or UGT1A6 or UGT3A2 or UGT2B7 or UGT2A1 or UGT2B15 or UGT2B17 or UGT2B11 or UGT1A5 or UGT1A9 or UGT1A1 or UGT1A8 or UGT1A10 or UGT1A3 or UGT1A7 or UGT1A4.
- 4-(methylnitrosamino)-1-(3-pyridyl)-1-butanol + H+ + NADPH + O2 → 4-(methylnitrosamino)-1-(3-pyridyl-N-oxide)-1-butanol + H2O + NADP+ in the cytosol. MAR07067, no gene assigned.
- 4-(n-nitrosomethylamino)-1-(3-pyridyl)-1-butanone + H+ + NADPH + O2 → 4-[(hydroxymethyl)nitrosoamino]-1-(3-pyridinyl)-1-butanone + H2O + NADP+ in the cytosol. MAR07060 (EC 1.14.14.1), encoded by CYP3A43 or CYP3A5 or CYP2C18 or CYP1B1 or CYP2C9 or CYP2C8 or CYP1A1 or CYP3A4 or CYP3A7 or CYP2C19 or CYP3A7-CYP3A51P.
- 4-[(hydroxymethyl)nitrosoamino]-1-(3-pyridinyl)-1-butanone → 4-(nitrosoamino)-1-(3-pyridinyl)-1-butanone + formaldehyde in the cytosol. MAR07068, no gene assigned.
- 4-(nitrosoamino)-1-(3-pyridinyl)-1-butanone → 4-hydroxy-1-(3-pyridinyl)-1-butanone + nitrogen in the cytosol. MAR07069, no gene assigned.
- 4-hydroxy-1-(3-pyridinyl)-1-butanone + NADPH + O2 → 3-succinoylpyridine + H+ + H2O + NADP+ in the cytosol. MAR07070, no gene assigned.
- 4-(n-nitrosomethylamino)-1-(3-pyridyl)-1-butanone + H+ + NADPH + O2 → 4-hydroxy-4-(methylnitrosoamino)-1-(3-pyridinyl)-1-butanone + H2O + NADP+ in the cytosol. MAR07061 (EC 1.14.14.1), encoded by CYP2D6 or CYP2E1 or CYP2A13 or CYP2A7 or CYP2A6. Closed in the default model.
- 4-hydroxy-4-(methylnitrosoamino)-1-(3-pyridinyl)-1-butanone → 4-oxo-1-(3-pyridyl)-1-butanone + N-nitrosomethanamine in the cytosol. MAR07071, no gene assigned. Closed in the default model.
- 4-oxo-1-(3-pyridyl)-1-butanone + H+ + NADPH + O2 → 3-succinoylpyridine + H2O + NADP+ in the cytosol. MAR07072, no gene assigned. Closed in the default model.
- 4-(n-nitrosomethylamino)-1-(3-pyridyl)-1-butanone + H+ + NADPH + O2 → 4-(methylnitrosamino)-1-(1-oxido-3-pyridinyl)-1-butanone + H2O + NADP+ in the cytosol. MAR07062, no gene assigned.
- 1-nitronaphthalene + 2 H+ + NADPH + O2 → 1-nitronaphthalene-5,6-oxide + H2O + NADP+ in the cytosol. MAR07078 (EC 1.14.14.1), encoded by CYP3A43 or CYP3A5 or CYP2C18 or CYP1B1 or CYP2C9 or CYP2C8 or CYP1A1 or CYP3A4 or CYP3A7 or CYP2C19 or CYP3A7-CYP3A51P.
- 1-nitronaphthalene-5,6-oxide + H2O → 1-nitro-5,6-dihydroxy-dihydronaphthalene in the cytosol. MAR07081 (EC 3.3.2.9), encoded by EPHX1.
- 1-nitronaphthalene + 2 H+ + NADPH + O2 → 1-nitronaphthalene-7,8-oxide + H2O + NADP+ in the cytosol. MAR07082 (EC 1.14.14.1), encoded by CYP3A43 or CYP3A5 or CYP2C18 or CYP1B1 or CYP2C9 or CYP2C8 or CYP1A1 or CYP3A4 or CYP3A7 or CYP2C19 or CYP3A7-CYP3A51P.
- 1-nitronaphthalene + 3 H+ → 1-nitrosonaphthalene + H2O in the cytosol. MAR07085, no gene assigned.
- 1-nitrosonaphthalene + 2 H+ → N-hydroxy-1-aminonaphthalene in the cytosol. MAR07086, no gene assigned.
- 2 H+ + N-hydroxy-1-aminonaphthalene → 1-naphthylamine + H2O in the cytosol. MAR07087, no gene assigned.
- 1,1-dichloroethylene + H+ + NADPH + O2 → 2,2-dichloroacetaldehyde + H2O + NADP+ in the cytosol. MAR07088 (EC 1.14.14.1), encoded by CYP3A43 or CYP3A5 or CYP2C18 or CYP1B1 or CYP2C9 or CYP2C8 or CYP1A1 or CYP3A4 or CYP3A7 or CYP2C19 or CYP3A7-CYP3A51P.
- 2,2-dichloroacetaldehyde + H2O → 2,2-dichloro-1,1-ethanediol in the cytosol. MAR07090, no gene assigned.
- 1,2-dibromoethane + NADPH + O2 → 2-bromoacetaldehyde + H2O + hydrobromic acid + NADP+ in the cytosol. MAR07099 (EC 1.14.14.1), encoded by CYP2E1. Closed in the default model.
- PAPS + PNP → 4-nitrophenyl-sulfate + H+ + PAP in the cytosol. MAR07688 (EC 2.8.2.1), encoded by SULT1A1 or SULT1A2 or SULT1A4 or SULT1A3.
- debrisoquin + H+ + NADPH + O2 → 4-hydroxy-debrisoquine + H2O + NADP+ in the cytosol. MAR08032 (EC 1.14.13.-), encoded by CYP2C9 or CYP2C19.
- H+ + NADPH + O2 + PNP → 4-nitrocatechol + H2O + NADP+ in the cytosol. MAR08034 (EC 1.14.13.-), encoded by CYP2E1. Closed in the default model.
- H+ + lauric acid + NADPH + O2 → 12-hydroxydodecanoic acid + H2O + NADP+ in the cytosol. MAR08036 (EC 1.14.15.3), encoded by CYP4A22 or CYP4A11. Closed in the default model.
- H+ + myristic acid + NADPH + O2 → 14-hydroxytetradecanoic acid + H2O + NADP+ in the cytosol. MAR08037 (EC 1.14.15.3), encoded by CYP4A22 or CYP4A11. Closed in the default model.
- H+ + NADPH + O2 + palmitate → 16-hydroxyhexadecanoic acid + H2O + NADP+ in the cytosol. MAR08038 (EC 1.14.15.3), encoded by CYP4A22 or CYP4A11.
- coumarin + H+ + NADPH + O2 → H2O + NADP+ + umbelliferone in the cytosol. MAR08040 (EC 1.14.14.1), encoded by CYP2A13 or CYP2A7 or CYP2A6. Closed in the default model.
- antipyrine + H+ + NADPH + 0.5 O2 → edaravone + methanol + NADP+ in the cytosol. MAR08043 (EC 1.14.14.1), encoded by CYP2C18.
- H+ + NADPH + O2 + omeprazole → 5-hydroxy-omeprazole + H2O + NADP+ in the cytosol. MAR08046 (EC 1.14.13.-), encoded by CYP2C19.
- H+ + NADPH + O2 + paclitaxel → 6-hydroxypaclitaxel + H2O + NADP+ in the cytosol. MAR08049 (EC 1.14.14.1), encoded by CYP2C8. Closed in the default model.
- H+ + NADPH + O2 + tolbutamide → 4-hydroxy-tolbutamide + H2O + NADP+ in the cytosol. MAR08052 (EC 1.14.13.-), encoded by CYP2C9. Closed in the default model.
- H+ + NADPH + nifedipine + O2 → H2O + hydroxy-nifedipine + NADP+ in the cytosol. MAR08055 (EC 1.14.13.32), encoded by CYP3A4. Closed in the default model.
- ebastine + H+ + NADPH + O2 → H2O + hydroxylated-ebastine + NADP+ in the endoplasmic reticulum. MAR08059 (EC 1.14.14.1), encoded by CYP4F12.
- H+ + limonene + NADPH + O2 → (-)-trans-carveol + H2O + NADP+ in the cytosol. MAR08596 (EC 1.14.13.80), encoded by CYP2C9 or CYP2C19.
- H+ + limonene + NADPH + O2 → H2O + NADP+ + perillyl alcohol in the cytosol. MAR08598, encoded by CYP2C9 or CYP2C19. Closed in the default model.
- (+)-alpha-pinene + H+ + NADPH + O2 → alpha-pinene-oxide + H2O + NADP+ in the cytosol. MAR08601, encoded by CYP2C9 or CYP2C19. Closed in the default model.
- 4-nitrophenyl-phosphate + H2O → Pi + PNP in the extracellular. MAR09569 (EC 3.1.3.1, 3.1.3.2, 3.1.3.41), encoded by ALDH3B1 or ACP3 or ACP5 or ACP2 or ACP4 or ACP1 or PXYLP1 or ALPL or ACP6 or ALPP or ALPG or ALPI or ALDH1A3. PMID 11797369, 1730777, 388794. Closed in the default model.
Boundary reactions, extracellular, both ways: lovastatin-hydroxyacid form.
Boundary reactions, extracellular, closed by default: pitavastatin-M13.